Nitrogen metabolism in Clostridium butyricum
Subsystem of Clostridium_butyricum_E4_str__BoNT_E_BL5262_SEED_model (marcelo-nd/bacarena_DF), a genome-scale metabolic model of Clostridium butyricum. It holds 4 reactions and 7 genes.
The model file names no subsystems; reactions are grouped by the subsystem or pathway that their identifiers have in BiGG, VMH, KEGG or MetaCyc, so a group may be only a fragment of its pathway.

reaction | equation | compartment | EC | gene rule | PMID
ammonium-hydroxide:NADP+ oxidoreductase | 3 NADH + 5 H+ + Nitrite -> 2 H2O + 3 NAD + NH3 | cytosol_0 | 1.6.6.-, 1.7.1.15, 1.7.1.4 | fig|632245.3.peg.1909 or fig|632245.3.peg.1910 or unknown genes and fig|632245.3.peg.1908) | -
ammonia NAD oxidoreductase | H2O + NAD + NH3 <-> NADH + 2 H+ + Hydroxylamine | cytosol_0 | 1.7.1.10, 1.7.99.1 | fig|632245.3.peg.1541 | -
reduced ferredoxin:dinitrogen oxidoreductase (ATP-hydrolysing) | 16 H2O + 16 ATP + N2 + 8 Reducedferredoxin <-> 16 ADP + 16 Phosphate + 2 NH3 + 6 H+ + 8 Oxidizedferredoxin + H2 | cytosol_0 | 1.18.6.1 | fig|632245.3.peg.449 or fig|632245.3.peg.450 or fig|632245.3.peg.446 | -
Nitrite reductase NADPH | 3 NADPH + 5 H+ + Nitrite -> 2 H2O + 3 NADP + NH3 | cytosol_0 | 1.7.1.4 | fig|632245.3.peg.1909 or fig|632245.3.peg.1910 | -